Nitrogen metabolism in an organism or community that the file does not name
Subsystem of SRR9206456.asm1 (Gibbons-Lab/2021_microbiome_course_data), a genome-scale metabolic model of an organism or community that the file does not name. It holds 5 reactions and 4 genes.
The model file names no subsystems; reactions are grouped by the subsystem or pathway that their identifiers have in BiGG, VMH, KEGG or MetaCyc, so a group may be only a fragment of its pathway.

reaction | equation | compartment | EC | gene rule | PMID
Allantoinase | Allantoin + H2O => Allantoate + H+ | cytosol | 3.5.2.5 | k141_81_12 | -
Glutamate dehydrogenase (NAD) | L-Glutamate + H2O + NAD+ <=> 2-Oxoglutarate + 2 H+ + NADH + Ammonia | cytosol | 1.4.1.2, 1.4.1.3, 1.4.1.4 | k141_41_35 | -
Glycine cleavage system, cytosol | CO2 + 5,10-Methylenetetrahydrofolate + NADH + Ammonium => Glycine + NAD+ + 5,6,7,8-Tetrahydrofolate | cytosol | 1.4.4.2, 1.8.1.4, 2.1.2.10 | k141_3_71 | -
NADH:flavorubredoxin oxidoreductase | H+ + NADH + 2 Nitric oxide => H2O + Nitrous oxide + NAD+ | cytosol | 1.7.1.14 | k141_89_51 | -
Ureidoglycolate hydrolase | H2O + 2 H+ + (-)-Ureidoglycolate => CO2 + Glyoxylate + 2 Ammonium | cytosol | 3.5.1.116, 3.5.3.19 | - | -